One subsystem of A3R16 (sirno/niche_expansion_data), a genome-scale metabolic model of an organism or community that the file does not name: 42 reactions and 24 genes.
The model file names no subsystems; reactions are grouped by the subsystem or pathway that their identifiers have in BiGG, VMH, KEGG or MetaCyc, so a group may be only a fragment of its pathway.

1. KDO(2)-lipid IV A transport via ABC system (periplasm to extracellular)
   ATP [cytosol] + H2O [cytosol] + KDO(2)-lipid IV(A) [periplasm] => ADP [cytosol] + H+ [cytosol] + Phosphate [cytosol] + KDO(2)-lipid IV(A) [extracellular space]
   Genes: (SEED_fig_6666666_304718_peg_1309 and SEED_fig_6666666_304718_peg_1310 and SEED_fig_6666666_304718_peg_367) or (SEED_fig_6666666_304718_peg_1309 and SEED_fig_6666666_304718_peg_1310 and SEED_fig_6666666_304718_peg_367 and SEED_fig_6666666_304718_peg_368)

2. 3-deoxy -D-manno-octulosonic -acid 8-phosphate synthase, EC 2.5.1.55
   D-Arabinose 5-phosphate + H2O + Phosphoenolpyruvate => 3-Deoxy-D-manno-octulosonate 8-phosphate + Phosphate  (cytosol)
   Genes: SEED_fig_6666666_304718_peg_2441

3. 3-deoxy-manno-octulosonate-8-phosphatase, EC 3.1.3.45
   H2O + 3-Deoxy-D-manno-octulosonate 8-phosphate => 3-Deoxy-D-manno-2-octulosonate + Phosphate  (cytosol)
   Genes: SEED_fig_6666666_304718_peg_1312

4. 3-deoxy-manno-octulosonate cytidylyltransferase, EC 2.7.7.38
   CTP + 3-Deoxy-D-manno-2-octulosonate => CMP-3-deoxy-D-manno-octulosonate + Diphosphate  (cytosol)
   Genes: SEED_fig_6666666_304718_peg_3503

5. 3-deoxy-D-manno-octulosonic acid transferase, EC 2.4.99.12
   CMP-3-deoxy-D-manno-octulosonate + 2,3,2'3'-Tetrakis(beta-hydroxymyristoyl)-D-glucosaminyl-1,6-beta-D-glucosamine 1,4'-bisphosphate => CMP + H+ + KDO-lipid IV(A)  (cytosol)
   Genes: SEED_fig_6666666_304718_peg_3360

6. 3-deoxy-D-manno-octulosonic acid transferase, EC 2.4.99.13
   CMP-3-deoxy-D-manno-octulosonate + KDO-lipid IV(A) => CMP + H+ + KDO(2)-lipid IV(A)  (cytosol)
   Genes: SEED_fig_6666666_304718_peg_3360

7. Endotoxin Synthesis (lauroyl transferase), EC 2.3.1.241
   Dodecanoyl-ACP (n-C12:0ACP) + KDO(2)-lipid IV(A) => Acyl carrier protein + KDO(2)-lipid IV(A) with laurate  (cytosol)
   Genes: SEED_fig_6666666_304718_peg_1854 or SEED_fig_6666666_304718_peg_3544

8. UDP-N-acetylglucosamine acyltransferase, EC 2.3.1.129
   (R)-3-Hydroxytetradecanoyl-[acyl-carrier protein] + UDP-N-acetyl-D-glucosamine <=> Acyl carrier protein + UDP-3-O-(3-hydroxytetradecanoyl)-N-acetylglucosamine  (cytosol)
   Genes: SEED_fig_6666666_304718_peg_4383 or SEED_fig_6666666_304718_peg_981

9. UDP-3-O-acetylglucosamine deacetylase, EC 3.5.1.108
   H2O + UDP-3-O-(3-hydroxytetradecanoyl)-N-acetylglucosamine => Acetate + UDP-3-O-(3-hydroxytetradecanoyl)-D-glucosamine  (cytosol)
   Genes: SEED_fig_6666666_304718_peg_117

10. UDP-3-O-(3-hydroxymyristoyl)glucosamine acyltransferase, EC 2.3.1.191
   (R)-3-Hydroxytetradecanoyl-[acyl-carrier protein] + UDP-3-O-(3-hydroxytetradecanoyl)-D-glucosamine => Acyl carrier protein + H+ + UDP-2,3-bis(3-hydroxytetradecanoyl)glucosamine  (cytosol)
   Genes: SEED_fig_6666666_304718_peg_4385

11. Lipid A disaccaride synthase, EC 2.4.1.182
   2,3-Bis(3-hydroxytetradecanoyl)-beta-D-glucosaminyl 1-phosphate + UDP-2,3-bis(3-hydroxytetradecanoyl)glucosamine => H+ + Lipid A Disaccharide + UDP  (cytosol)
   Genes: SEED_fig_6666666_304718_peg_4382

12. Tetraacyldisaccharide 4'kinase, EC 2.7.1.130
   ATP + Lipid A Disaccharide => ADP + H+ + 2,3,2'3'-Tetrakis(beta-hydroxymyristoyl)-D-glucosaminyl-1,6-beta-D-glucosamine 1,4'-bisphosphate  (cytosol)
   Genes: SEED_fig_6666666_304718_peg_3501

13. UDP-sugar hydrolase, EC 3.6.1.54
   H2O + UDP-2,3-bis(3-hydroxytetradecanoyl)glucosamine => 2 H+ + 2,3-Bis(3-hydroxytetradecanoyl)-beta-D-glucosaminyl 1-phosphate + UMP  (cytosol)
   Genes: SEED_fig_6666666_304718_peg_2580

14. Endotoxin Synthesis (myristoyl transferase), EC 2.3.1.243
   KDO(2)-lipid IV(A) with laurate + Myristoyl-ACP (n-C14:0ACP) => Acyl carrier protein + KDO(2)-lipid (A)  (cytosol)

15. Heptosyltransferase I (LPS core synthesis), EC 2.4
   ADP-L-glycero-D-manno-heptose + KDO(2)-lipid (A) => ADP + H+ + Heptosyl-kdo2-lipidA  (cytosol)

16. Heptosyltransferase II (LPS core synthesis), EC 2
   ADP-L-glycero-D-manno-heptose + Heptosyl-kdo2-lipidA => ADP + H+ + Heptosyl-heptosyl-kdo2-lipidA  (cytosol)

17. Glucosyltransferase (LPS core synthesis) (glucosyl-(1->4Hep1)-heptosyl-(1->3)-heptosyl-(1->5)-kdo2-lipidA)
   Heptosyl-heptosyl-kdo2-lipidA + UDPglucose => H+ + UDP + Glucosyl-heptosyl-heptosyl-kdo2-lipidA  (cytosol)

18. Heptosyltransferase (LPS core synthesis) (heptosyl-(1->3Hep2)-glucosyl-(1->4Hep1)-heptosyl-(1->3)-heptosyl-(1->5)-kdo2-lipidA)
   ADP-L-glycero-D-manno-heptose + Glucosyl-heptosyl-heptosyl-kdo2-lipidA => ADP + H+ + Heptosyl-glucosyl-heptosyl-heptosyl-kdo2-lipidA  (cytosol)

19. Geobacter metallireucens modelified lipid A transport via ABC system (periplasm)
   ATP [cytosol] + H2O [cytosol] + Heptosyl-glucosyl-heptosyl-heptosyl-kdo2-lipidA [cytosol] => ADP [cytosol] + H+ [cytosol] + Phosphate [cytosol] + Heptosyl-glucosyl-heptosyl-heptosyl-kdo2-lipidA [periplasm]
   Genes: SEED_fig_6666666_304718_peg_1531

20. 4-amino-4-deoxy-L-arabinotransferase (LPS lipid A modification, periplasmic face of membrane))
   Undecaprenyl phosphate-4-amino-4-deoxy-L-arabinose + Heptosyl-glucosyl-heptosyl-heptosyl-kdo2-lipidA => Undecaprenyl phosphate + 4-Amino-4-deoxy-L-arabinose modified core oligosaccharide lipid A (G. metallireducens, variant 1)  (periplasm)

21. G. metallireducens core lipid A transport via ABC system (periplasm to extracellular)
   ATP [cytosol] + H2O [cytosol] + 4-Amino-4-deoxy-L-arabinose modified core oligosaccharide lipid A (G. metallireducens, variant 1) [periplasm] => ADP [cytosol] + H+ [cytosol] + Phosphate [cytosol] + 4-Amino-4-deoxy-L-arabinose modified core oligosaccharide lipid A (G. metallireducens, variant 1) [extracellular space]

22. Undecaprenyl phosphate transport (cytoplasm to periplasm)
   Undecaprenyl phosphate [periplasm] => Undecaprenyl phosphate [cytosol]

23. Galactosyltransferase LPS O antigen biosynthesis
   Undecaprenyl phosphate + UDPgalactose => UMP + Undecaprenyl-diphosphate-galactose  (cytosol)

24. Rhamnosyl transferase LPS O antigen biosynthesis
   DTDP-L-rhamnose + Undecaprenyl-diphosphate-galactose => DTDP + H+ + Undecaprenyl-diphosphate-galactose-rhamnose  (cytosol)

25. Mannosyl transferase LPS O antigen biosynthesis
   GDP-D-mannose + Undecaprenyl-diphosphate-galactose-rhamnose => GDP + H+ + Undecaprenyl-diphosphate-galactose-rhamnose-mannose  (cytosol)

26. Abequosyl transferase LPS O antigen biosynthesis
   Undecaprenyl-diphosphate-galactose-rhamnose-mannose + CDP-abequose => CDP + H+ + Undecaprenyl diphosphate galactose-rhamnose-mannose-abequose  (cytosol)

27. Lipid A transport via ABC system (periplasm)
   ATP [cytosol] + H2O [cytosol] + KDO(2)-lipid (A) [cytosol] => ADP [cytosol] + H+ [cytosol] + Phosphate [cytosol] + KDO(2)-lipid (A) [periplasm]
   Genes: SEED_fig_6666666_304718_peg_1531 or SEED_fig_6666666_304718_peg_3500

28. Lipid A transport via ABC system (periplasm to extracellular)
   ATP [cytosol] + H2O [cytosol] + KDO(2)-lipid (A) [periplasm] => ADP [cytosol] + H+ [cytosol] + Phosphate [cytosol] + KDO(2)-lipid (A) [extracellular space]
   Genes: (SEED_fig_6666666_304718_peg_1309 and SEED_fig_6666666_304718_peg_1310 and SEED_fig_6666666_304718_peg_367) or (SEED_fig_6666666_304718_peg_1309 and SEED_fig_6666666_304718_peg_1310 and SEED_fig_6666666_304718_peg_367 and SEED_fig_6666666_304718_peg_368)

29. Phosphoethanolamine transferase (c-C16:1)
   KDO(2)-lipid (A) + Phosphatidylethanolamine (dioctadec-11-enoyl, n-C18:1) => 1,2-Diacyl-sn-glycerol (dioctadec-11-enoyl, n-C18:1) + Phosphoethanolamine KDO(2)-lipid (A)  (periplasm)

30. Phosphoethanolamine lipid A transport via ABC system (periplasm to extracellular)
   ATP [cytosol] + H2O [cytosol] + Phosphoethanolamine KDO(2)-lipid (A) [periplasm] => ADP [cytosol] + H+ [cytosol] + Phosphate [cytosol] + Phosphoethanolamine KDO(2)-lipid (A) [extracellular space]
   Genes: (SEED_fig_6666666_304718_peg_1309 and SEED_fig_6666666_304718_peg_1310 and SEED_fig_6666666_304718_peg_367) or (SEED_fig_6666666_304718_peg_1309 and SEED_fig_6666666_304718_peg_1310 and SEED_fig_6666666_304718_peg_367 and SEED_fig_6666666_304718_peg_368)

31. Endotoxin Synthesis (palmitoleoyl ACP)
   Cis-hexadec-9-enoyl-[acyl-carrier protein] (n-C16:1) + KDO(2)-lipid IV(A) => Acyl carrier protein + KDO(2)-lipid IV(A) with palmitoleoyl  (cytosol)
   Genes: SEED_fig_6666666_304718_peg_3544

32. Endotoxin Synthesis (myristoyl transferase)
   KDO(2)-lipid IV(A) with palmitoleoyl + Myristoyl-ACP (n-C14:0ACP) => Acyl carrier protein + Cold adapted KDO(2)-lipid (A)  (cytosol)

33. Lipid (cold) A transport via ABC system (periplasm)
   ATP [cytosol] + H2O [cytosol] + Cold adapted KDO(2)-lipid (A) [cytosol] => ADP [cytosol] + H+ [cytosol] + Phosphate [cytosol] + Cold adapted KDO(2)-lipid (A) [periplasm]
   Genes: SEED_fig_6666666_304718_peg_3500

34. Cold lipid A transport via ABC system (periplasm to extracellular)
   ATP [cytosol] + H2O [cytosol] + Cold adapted KDO(2)-lipid (A) [periplasm] => ADP [cytosol] + H+ [cytosol] + Phosphate [cytosol] + Cold adapted KDO(2)-lipid (A) [extracellular space]
   Genes: (SEED_fig_6666666_304718_peg_1309 and SEED_fig_6666666_304718_peg_1310 and SEED_fig_6666666_304718_peg_367) or (SEED_fig_6666666_304718_peg_1309 and SEED_fig_6666666_304718_peg_1310 and SEED_fig_6666666_304718_peg_367 and SEED_fig_6666666_304718_peg_368)

35. Sedoheptulose 7-phosphate isomerase, EC 5.3.1.28
   Sedoheptulose 7-phosphate => D-Glycero-D-manno-heptose 7-phosphate  (cytosol)
   Genes: SEED_fig_6666666_304718_peg_4715 or SEED_fig_6666666_304718_peg_4741

36. D-glycero-D-manno-heptose 7-phosphate kinase
   ATP + D-Glycero-D-manno-heptose 7-phosphate => ADP + D-Glycero-D-manno-heptose 1,7-bisphosphate + H+  (cytosol)

37. D-glycero-D-manno-heptose 1,7-bisphosphate phosphatase
   D-Glycero-D-manno-heptose 1,7-bisphosphate + H2O => D-Glycero-D-manno-heptose 1-phosphate + Phosphate  (cytosol)

38. D-glycero-D-manno-hepose 1-phosphate adenyltransferase, EC 2.7.7.70
   ATP + D-Glycero-D-manno-heptose 1-phosphate + H+ => ADP-D-glycero-D-manno-heptose + Diphosphate  (cytosol)

39. ADP-D-glycero-D-manno-heptose epimerase, EC 5.1.3.20
   ADP-D-glycero-D-manno-heptose => ADP-L-glycero-D-manno-heptose  (cytosol)

40. UDP-glucuronate C-4'' decarboxylase, EC 1.1.1.305
   NAD+ + UDP-D-glucuronate => CO2 + NADH + UDP-4-keto-pyranose  (cytosol)
   Genes: SEED_fig_6666666_304718_peg_2946

41. UDP-4''-ketopentose:UDP-4-amino-4-deoxy-L-arabinose aminotransferase, EC 2.6.1.87
   L-Glutamate + UDP-4-keto-pyranose <=> 2-Oxoglutarate + Uridine 5''-diphospho-{beta}-4-deoxy-4-amino-L-arabinose  (cytosol)
   Genes: SEED_fig_6666666_304718_peg_2860 or SEED_fig_6666666_304718_peg_3812

42. Transport (cytoplasm to periplasm)
   Undecaprenyl phosphate-4-amino-4-deoxy-L-arabinose [cytosol] => Undecaprenyl phosphate-4-amino-4-deoxy-L-arabinose [periplasm]

Genes: SEED_fig_6666666_304718_peg_1309, SEED_fig_6666666_304718_peg_1310, SEED_fig_6666666_304718_peg_367, SEED_fig_6666666_304718_peg_368, SEED_fig_6666666_304718_peg_1854, SEED_fig_6666666_304718_peg_3544, SEED_fig_6666666_304718_peg_1531, SEED_fig_6666666_304718_peg_3503, SEED_fig_6666666_304718_peg_1312, SEED_fig_6666666_304718_peg_2441, SEED_fig_6666666_304718_peg_3500, SEED_fig_6666666_304718_peg_4382, SEED_fig_6666666_304718_peg_3360, SEED_fig_6666666_304718_peg_4715, SEED_fig_6666666_304718_peg_4741, SEED_fig_6666666_304718_peg_3501, SEED_fig_6666666_304718_peg_4385, SEED_fig_6666666_304718_peg_4383, SEED_fig_6666666_304718_peg_981, SEED_fig_6666666_304718_peg_2946, SEED_fig_6666666_304718_peg_2860, SEED_fig_6666666_304718_peg_3812, SEED_fig_6666666_304718_peg_117, SEED_fig_6666666_304718_peg_2580

Subsystem: Lipopolysaccharide Biosynthesis / Recycling